Pathway: Metabolic pathways - Pseudomonas wenzhouensis (part 2 of 9)
KEGG pathway pwz01100
Organism: Pseudomonas wenzhouensis (Prokaryotes > Bacteria > other Gammaproteobacteria > Pseudomonas)
Projected from a reference pathway through KEGG orthologs, so not all of it need apply to this organism.

Valine/isoleucine biosynthesis, pyruvate => valine / 2-oxobutanoate => isoleucine (module M00019, complete in this genome)
6. New starting compound: 2-Oxobutanoate <=> (S)-2-Aceto-2-hydroxybutanoate. Pyruvate + 2-Oxobutanoate <=> (S)-2-Aceto-2-hydroxybutanoate + CO2 (R08648, EC 2.2.1.6). Catalysed by acetolactate synthase I/II/III large subunit: J7655_08625, J7655_16370; acetolactate synthase I/III small subunit: ilvN.
7. (S)-2-Aceto-2-hydroxybutanoate <=> (R)-3-Hydroxy-3-methyl-2-oxopentanoate (R05069, EC 1.1.1.86). Catalysed by ketol-acid reductoisomerase: ilvC.
8. (R)-3-Hydroxy-3-methyl-2-oxopentanoate => (R)-2,3-Dihydroxy-3-methylpentanoate. (R)-2,3-Dihydroxy-3-methylpentanoate + NADP+ <=> (R)-3-Hydroxy-3-methyl-2-oxopentanoate + NADPH + H+ (R05068, EC 1.1.1.86). Catalysed by ketol-acid reductoisomerase: ilvC.
9. (R)-2,3-Dihydroxy-3-methylpentanoate <=> (S)-3-Methyl-2-oxopentanoic acid. (R)-2,3-Dihydroxy-3-methylpentanoate <=> (S)-3-Methyl-2-oxopentanoic acid + H2O (R05070, EC 4.2.1.9). Catalysed by dihydroxy-acid dehydratase: ilvD.
10. (S)-3-Methyl-2-oxopentanoic acid <=> L-Isoleucine. L-Isoleucine + 2-Oxoglutarate <=> (S)-3-Methyl-2-oxopentanoic acid + L-Glutamate (R02199, EC 2.6.1.42). Catalysed by branched-chain amino acid aminotransferase: J7655_02915.

Heme biosynthesis, plants and bacteria, glutamate => heme (module M00121, complete in this genome)
1. L-Glutamate <=> L-Glutamyl-tRNA(Glu). tRNA(Glu) + L-Glutamate + ATP <=> L-Glutamyl-tRNA(Glu) + Diphosphate + AMP (R05578, EC 6.1.1.17). Catalysed by glutamyl-tRNA synthetase: J7655_12765.
2. L-Glutamyl-tRNA(Glu) <=> (S)-4-Amino-5-oxopentanoate. L-Glutamyl-tRNA(Glu) + NADPH + H+ <=> (S)-4-Amino-5-oxopentanoate + tRNA(Glu) + NADP+ (R04109, EC 1.2.1.70). Catalysed by glutamyl-tRNA reductase: J7655_04805.
3. (S)-4-Amino-5-oxopentanoate <=> 5-Aminolevulinate. 5-Aminolevulinate <=> (S)-4-Amino-5-oxopentanoate (R02272, EC 5.4.3.8). Catalysed by glutamate-1-semialdehyde 2,1-aminomutase: J7655_01115, hemL (J7655_17175).
4. 5-Aminolevulinate <=> Porphobilinogen. 2 5-Aminolevulinate <=> Porphobilinogen + 2 H2O (R00036, EC 4.2.1.24). Catalysed by porphobilinogen synthase: hemB (J7655_01805).
5. Porphobilinogen <=> Hydroxymethylbilane. 4 Porphobilinogen + H2O <=> Hydroxymethylbilane + 4 Ammonia (R00084, EC 2.5.1.61). Catalysed by hydroxymethylbilane synthase: hemC (J7655_01710).
6. Hydroxymethylbilane <=> Uroporphyrinogen III. Hydroxymethylbilane <=> Uroporphyrinogen III + H2O (R03165, EC 4.2.1.75). Catalysed by uroporphyrinogen-III synthase: J7655_01715.
7. Uroporphyrinogen III <=> Coproporphyrinogen III. Uroporphyrinogen III <=> Coproporphyrinogen III + 4 CO2 (R03197, EC 4.1.1.37). Catalysed by uroporphyrinogen decarboxylase: hemE (J7655_02800).
8. Coproporphyrinogen III <=> Protoporphyrinogen IX. Coproporphyrinogen III + Oxygen <=> Protoporphyrinogen IX + 2 CO2 + 2 H2O (R03220, EC 1.3.3.3). Catalysed by coproporphyrinogen III oxidase: hemF (J7655_00410). Alternatively: Coproporphyrinogen III + 2 S-Adenosyl-L-methionine <=> Protoporphyrinogen IX + 2 CO2 + 2 L-Methionine + 2 5'-Deoxyadenosine (R06895, EC 1.3.98.3). Catalysed by oxygen-independent coproporphyrinogen III oxidase: hemN (J7655_12145).
9. Protoporphyrinogen IX <=> Protoporphyrin. Protoporphyrinogen IX + 3 Acceptor <=> Protoporphyrin + 3 Reduced acceptor (R12605, EC 1.3.99.-). Catalysed by protoporphyrinogen IX oxidase: hemJ (J7655_18535).
10. Protoporphyrin <=> Heme. Protoporphyrin + Fe2+ <=> Heme + 2 H+ (R00310, EC 4.98.1.1). Catalysed by protoporphyrin/coproporphyrin ferrochelatase: hemH (J7655_04920).

Histidine biosynthesis, PRPP => histidine (module M00026, complete in this genome)
1. 5-Phospho-alpha-D-ribose 1-diphosphate <=> 1-(5-Phospho-D-ribosyl)-ATP. 1-(5-Phospho-D-ribosyl)-ATP + Diphosphate <=> ATP + 5-Phospho-alpha-D-ribose 1-diphosphate (R01071, EC 2.4.2.17). Catalysed by ATP phosphoribosyltransferase: J7655_04160; ATP phosphoribosyltransferase regulatory subunit: J7655_03215.
2. 1-(5-Phospho-D-ribosyl)-ATP <=> Phosphoribosyl-AMP. 1-(5-Phospho-D-ribosyl)-ATP + H2O <=> Phosphoribosyl-AMP + Diphosphate (R04035, EC 3.6.1.31). Catalysed by phosphoribosyl-ATP pyrophosphohydrolase: J7655_02635.
3. Phosphoribosyl-AMP <=> 5-(5-Phospho-D-ribosylaminoformimino)-1-(5-phosphoribosyl)-imidazole-4-carboxamide. Phosphoribosyl-AMP + H2O <=> 5-(5-Phospho-D-ribosylaminoformimino)-1-(5-phosphoribosyl)-imidazole-4-carboxamide (R04037, EC 3.5.4.19). Catalysed by phosphoribosyl-AMP cyclohydrolase: hisI (J7655_02640).
4. 5-(5-Phospho-D-ribosylaminoformimino)-1-(5-phosphoribosyl)-imidazole-4-carboxamide <=> N-(5'-Phospho-D-1'-ribulosylformimino)-5-amino-1-(5''-phospho-D-ribosyl)-4-imidazolecarboxamide (R04640, EC 5.3.1.16). Catalysed by phosphoribosylformimino-5-aminoimidazole carboxamide ribotide isomerase: hisA (J7655_20170).
5. N-(5'-Phospho-D-1'-ribulosylformimino)-5-amino-1-(5''-phospho-D-ribosyl)-4-imidazolecarboxamide <=> D-erythro-1-(Imidazol-4-yl)glycerol 3-phosphate. N-(5'-Phospho-D-1'-ribulosylformimino)-5-amino-1-(5''-phospho-D-ribosyl)-4-imidazolecarboxamide + L-Glutamine <=> D-erythro-1-(Imidazol-4-yl)glycerol 3-phosphate + 1-(5'-Phosphoribosyl)-5-amino-4-imidazolecarboxamide + L-Glutamate (R04558, EC 4.3.2.10). Catalysed by imidazole glycerol-phosphate synthase subunit HisF: hisF (J7655_20165); imidazole glycerol-phosphate synthase subunit HisH: hisH (J7655_20180).
6. D-erythro-1-(Imidazol-4-yl)glycerol 3-phosphate <=> 3-(Imidazol-4-yl)-2-oxopropyl phosphate. D-erythro-1-(Imidazol-4-yl)glycerol 3-phosphate <=> 3-(Imidazol-4-yl)-2-oxopropyl phosphate + H2O (R03457, EC 4.2.1.19). Catalysed by imidazoleglycerol-phosphate dehydratase: hisB (J7655_20185).
7. 3-(Imidazol-4-yl)-2-oxopropyl phosphate <=> L-Histidinol phosphate. L-Histidinol phosphate + 2-Oxoglutarate <=> 3-(Imidazol-4-yl)-2-oxopropyl phosphate + L-Glutamate (R03243, EC 2.6.1.9). Catalysed by histidinol-phosphate aminotransferase: J7655_04170, J7655_08170.
8. L-Histidinol phosphate <=> L-Histidinol. L-Histidinol phosphate + H2O <=> L-Histidinol + Orthophosphate (R03013, EC 3.1.3.15). Catalysed by histidinol-phosphatase: J7655_06315, J7655_19975.
9. L-Histidinol <=> L-Histidinal. L-Histidinol + NAD+ <=> L-Histidinal + NADH + H+ (R03012, EC 1.1.1.23). Catalysed by histidinol dehydrogenase: hisD (J7655_04165).
10. L-Histidinal <=> L-Histidine. L-Histidinal + H2O + NAD+ <=> L-Histidine + NADH + H+ (R01163, EC 1.1.1.23). Catalysed by histidinol dehydrogenase: hisD.

Lysine biosynthesis, succinyl-DAP pathway, aspartate => lysine (module M00016, complete in this genome)
1. L-Aspartate <=> 4-Phospho-L-aspartate. ATP + L-Aspartate <=> ADP + 4-Phospho-L-aspartate (R00480, EC 2.7.2.4). Catalysed by aspartate kinase: J7655_13610.
2. 4-Phospho-L-aspartate <=> L-Aspartate 4-semialdehyde. L-Aspartate 4-semialdehyde + Orthophosphate + NADP+ <=> 4-Phospho-L-aspartate + NADPH + H+ (R02291, EC 1.2.1.11). Catalysed by aspartate-semialdehyde dehydrogenase: asd (J7655_12540).
3. L-Aspartate 4-semialdehyde <=> (2S,4S)-4-Hydroxy-2,3,4,5-tetrahydrodipicolinate. L-Aspartate 4-semialdehyde + Pyruvate <=> (2S,4S)-4-Hydroxy-2,3,4,5-tetrahydrodipicolinate + H2O (R10147, EC 4.3.3.7). Catalysed by 4-hydroxy-tetrahydrodipicolinate synthase: J7655_07935.
4. (2S,4S)-4-Hydroxy-2,3,4,5-tetrahydrodipicolinate <=> 2,3,4,5-Tetrahydrodipicolinate. 2,3,4,5-Tetrahydrodipicolinate + NAD+ + H2O <=> (2S,4S)-4-Hydroxy-2,3,4,5-tetrahydrodipicolinate + NADH + H+ (R04198, EC 1.17.1.8). Catalysed by 4-hydroxy-tetrahydrodipicolinate reductase: dapB (J7655_16665). Alternatively: 2,3,4,5-Tetrahydrodipicolinate + NADP+ + H2O <=> (2S,4S)-4-Hydroxy-2,3,4,5-tetrahydrodipicolinate + NADPH + H+ (R04199, EC 1.17.1.8). Catalysed by 4-hydroxy-tetrahydrodipicolinate reductase: dapB.
5. 2,3,4,5-Tetrahydrodipicolinate <=> N-Succinyl-2-L-amino-6-oxoheptanedioate. Succinyl-CoA + 2,3,4,5-Tetrahydrodipicolinate + H2O <=> CoA + N-Succinyl-2-L-amino-6-oxoheptanedioate (R04365, EC 2.3.1.117). Catalysed by 2,3,4,5-tetrahydropyridine-2,6-dicarboxylate N-succinyltransferase: dapD (J7655_07250).
6. N-Succinyl-2-L-amino-6-oxoheptanedioate <=> N-Succinyl-LL-2,6-diaminoheptanedioate. N-Succinyl-LL-2,6-diaminoheptanedioate + 2-Oxoglutarate <=> N-Succinyl-2-L-amino-6-oxoheptanedioate + L-Glutamate (R04475, EC 2.6.1.17). Catalysed by N-succinyldiaminopimelate aminotransferase: dapC (J7655_07260).
7. N-Succinyl-LL-2,6-diaminoheptanedioate <=> LL-2,6-Diaminoheptanedioate. N-Succinyl-LL-2,6-diaminoheptanedioate + H2O <=> Succinate + LL-2,6-Diaminoheptanedioate (R02734, EC 3.5.1.18). Catalysed by succinyl-diaminopimelate desuccinylase: dapE (J7655_07220).
8. LL-2,6-Diaminoheptanedioate <=> meso-2,6-Diaminoheptanedioate (R02735, EC 5.1.1.7). Catalysed by diaminopimelate epimerase: dapF (J7655_01635).
9. meso-2,6-Diaminoheptanedioate <=> L-Lysine. meso-2,6-Diaminoheptanedioate <=> L-Lysine + CO2 (R00451, EC 4.1.1.20). Catalysed by diaminopimelate decarboxylase: lysA (J7655_01640).

Cobalamin biosynthesis, cobyrinate a,c-diamide => cobalamin (module M00122, complete in this genome)
1. Cob(II)yrinate a,c diamide <=> Adenosyl cobyrinate a,c diamide. 2 ATP + 2 Cob(II)yrinate a,c diamide + [Reduced NADPH---hemoprotein reductase] <=> 2 Triphosphate + 2 Adenosyl cobyrinate a,c diamide + [Oxidized NADPH---hemoprotein reductase] (R12184, EC 2.5.1.17). Catalysed by cob(I)alamin adenosyltransferase: J7655_04435; cob(I)alamin adenosyltransferase: cobO (J7655_12955).
2. Adenosyl cobyrinate a,c diamide <=> Adenosyl cobyrinate hexaamide. Adenosyl cobyrinate a,c diamide + 4 L-Glutamine + 4 ATP + 4 H2O <=> Adenosyl cobyrinate hexaamide + 4 L-Glutamate + 4 Orthophosphate + 4 ADP (R05225, EC 6.3.5.10). Catalysed by adenosylcobyric acid synthase: J7655_12930.
3. Adenosyl cobyrinate hexaamide <=> Adenosyl cobinamide. ATP + Adenosyl cobyrinate hexaamide + (R)-1-Aminopropan-2-ol <=> ADP + Orthophosphate + Adenosyl cobinamide (R07302, EC 6.3.1.10). Catalysed by cobalamin biosynthesis protein CobC: J7655_12935; adenosylcobinamide-phosphate synthase: J7655_12940.
4. Adenosyl cobinamide <=> Adenosyl cobinamide phosphate. Adenosyl cobinamide + ATP <=> Adenosyl cobinamide phosphate + ADP (R05221, EC 2.7.1.156). Catalysed by adenosylcobinamide kinase / adenosylcobinamide-phosphate guanylyltransferase: cobU (J7655_12925). Alternatively: Adenosyl cobinamide + GTP <=> Adenosyl cobinamide phosphate + GDP (R06558, EC 2.7.1.156). Catalysed by adenosylcobinamide kinase / adenosylcobinamide-phosphate guanylyltransferase: cobU.
  Alternative to steps 3-4: Adenosyl cobyrinate hexaamide <=> Adenosyl cobinamide phosphate. Adenosyl cobyrinate hexaamide + D-1-Aminopropan-2-ol O-phosphate + ATP <=> Adenosyl cobinamide phosphate + ADP + Orthophosphate (R06529, EC 6.3.1.10). Catalysed by cobalamin biosynthesis protein CobC: J7655_12935; adenosylcobinamide-phosphate synthase: J7655_12940.
5. Adenosyl cobinamide phosphate <=> Adenosine-GDP-cobinamide. Adenosyl cobinamide phosphate + GTP <=> Adenosine-GDP-cobinamide + Diphosphate (R05222, EC 2.7.7.62). Catalysed by adenosylcobinamide kinase / adenosylcobinamide-phosphate guanylyltransferase: cobU.
6. New starting compound: Dimethylbenzimidazole <=> N1-(5-Phospho-alpha-D-ribosyl)-5,6-dimethylbenzimidazole. Nicotinate D-ribonucleotide + Dimethylbenzimidazole <=> Nicotinate + N1-(5-Phospho-alpha-D-ribosyl)-5,6-dimethylbenzimidazole + H+ (R04148, EC 2.4.2.21). Catalysed by nicotinate-nucleotide--dimethylbenzimidazole phosphoribosyltransferase: cobT (J7655_12920).
7. N1-(5-Phospho-alpha-D-ribosyl)-5,6-dimethylbenzimidazole <=> alpha-Ribazole. N1-(5-Phospho-alpha-D-ribosyl)-5,6-dimethylbenzimidazole + H2O <=> alpha-Ribazole + Orthophosphate (R04594, EC 3.1.3.73). Catalysed by alpha-ribazole phosphatase: J7655_12915.
8. Adenosine-GDP-cobinamide + alpha-Ribazole <=> Cobamide coenzyme. Cobamide coenzyme + GMP <=> Adenosine-GDP-cobinamide + alpha-Ribazole (R05223, EC 2.7.8.26). Catalysed by adenosylcobinamide-GDP ribazoletransferase: J7655_12910.

Pimeloyl-ACP biosynthesis, BioC-BioH pathway, malonyl-ACP => pimeloyl-ACP (module M00572, complete in this genome)
1. Malonyl-[acyl-carrier protein] <=> Malonyl-[acp] methyl ester. S-Adenosyl-L-methionine + Malonyl-[acyl-carrier protein] <=> S-Adenosyl-L-homocysteine + Malonyl-[acp] methyl ester (R09543, EC 2.1.1.197). Catalysed by malonyl-CoA O-methyltransferase: bioC (J7655_19310).
2. Malonyl-[acp] methyl ester <=> 3-Ketoglutaryl-[acp] methyl ester. Malonyl-[acp] methyl ester + Malonyl-[acyl-carrier protein] <=> 3-Ketoglutaryl-[acp] methyl ester + CO2 + Acyl-carrier protein (R10115, EC 2.3.1.179, 2.3.1.41). Catalysed by 3-oxoacyl-[acyl-carrier-protein] synthase I: fabB; 3-oxoacyl-[acyl-carrier-protein] synthase II: fabF.
3. 3-Ketoglutaryl-[acp] methyl ester <=> 3-Hydroxyglutaryl-[acp] methyl ester. 3-Ketoglutaryl-[acp] methyl ester + NADPH + H+ <=> 3-Hydroxyglutaryl-[acp] methyl ester + NADP+ (R10116, EC 1.1.1.100). Catalysed by 3-oxoacyl-[acyl-carrier protein] reductase: J7655_08640, fabG, J7655_15115, J7655_17055.
4. 3-Hydroxyglutaryl-[acp] methyl ester <=> Enoylglutaryl-[acp] methyl ester. 3-Hydroxyglutaryl-[acp] methyl ester <=> Enoylglutaryl-[acp] methyl ester + H2O (R10117, EC 4.2.1.59). Catalysed by 3-hydroxyacyl-[acyl-carrier-protein] dehydratase: fabZ.
5. Enoylglutaryl-[acp] methyl ester <=> Glutaryl-[acp] methyl ester. Enoylglutaryl-[acp] methyl ester + NADPH + H+ <=> Glutaryl-[acp] methyl ester + NADP+ (R10118, EC 1.3.1.10). Catalysed by enoyl-[acyl-carrier protein] reductase I: J7655_11875.
6. Glutaryl-[acp] methyl ester <=> 3-Ketopimeloyl-[acp] methyl ester. Glutaryl-[acp] methyl ester + Malonyl-[acyl-carrier protein] <=> 3-Ketopimeloyl-[acp] methyl ester + CO2 + Acyl-carrier protein (R10119, EC 2.3.1.179, 2.3.1.41). Catalysed by 3-oxoacyl-[acyl-carrier-protein] synthase I: fabB; 3-oxoacyl-[acyl-carrier-protein] synthase II: fabF.
7. 3-Ketopimeloyl-[acp] methyl ester <=> 3-Hydroxypimeloyl-[acp] methyl ester. 3-Ketopimeloyl-[acp] methyl ester + NADPH + H+ <=> 3-Hydroxypimeloyl-[acp] methyl ester + NADP+ (R10120, EC 1.1.1.100). Catalysed by 3-oxoacyl-[acyl-carrier protein] reductase: J7655_08640, fabG, J7655_15115, J7655_17055.
8. 3-Hydroxypimeloyl-[acp] methyl ester <=> Enoylpimeloyl-[acp] methyl ester. 3-Hydroxypimeloyl-[acp] methyl ester <=> Enoylpimeloyl-[acp] methyl ester + H2O (R10121, EC 4.2.1.59). Catalysed by 3-hydroxyacyl-[acyl-carrier-protein] dehydratase: fabZ.
9. Enoylpimeloyl-[acp] methyl ester <=> Pimeloyl-[acyl-carrier protein] methyl ester. Enoylpimeloyl-[acp] methyl ester + NADPH + H+ <=> Pimeloyl-[acyl-carrier protein] methyl ester + NADP+ (R10122, EC 1.3.1.10). Catalysed by enoyl-[acyl-carrier protein] reductase I: J7655_11875.
10. Pimeloyl-[acyl-carrier protein] methyl ester <=> Pimeloyl-[acyl-carrier protein]. Pimeloyl-[acyl-carrier protein] methyl ester + H2O <=> Pimeloyl-[acyl-carrier protein] + Methanol (R09725, EC 3.1.1.85). Catalysed by pimeloyl-[acyl-carrier protein] methyl ester esterase: J7655_19315.

Riboflavin biosynthesis, plants and bacteria, GTP => riboflavin/FMN/FAD (module M00125, complete in this genome)
1. GTP <=> 2,5-Diamino-6-(5-phospho-D-ribosylamino)pyrimidin-4(3H)-one. GTP + 4 H2O <=> Formate + 2,5-Diamino-6-(5-phospho-D-ribosylamino)pyrimidin-4(3H)-one + 2 Orthophosphate (R00425, EC 3.5.4.25). Catalysed by GTP cyclohydrolase II: ribA (J7655_17985); 3,4-dihydroxy 2-butanone 4-phosphate synthase / GTP cyclohydrolase II: ribB (J7655_18020).
2. 2,5-Diamino-6-(5-phospho-D-ribosylamino)pyrimidin-4(3H)-one <=> 5-Amino-6-(5'-phosphoribosylamino)uracil. 2,5-Diamino-6-(5-phospho-D-ribosylamino)pyrimidin-4(3H)-one + H2O <=> 5-Amino-6-(5'-phosphoribosylamino)uracil + Ammonia (R03459, EC 3.5.4.26). Catalysed by diaminohydroxyphosphoribosylaminopyrimidine deaminase / 5-amino-6-(5-phosphoribosylamino)uracil reductase: ribD (J7655_18030).
3. 5-Amino-6-(5'-phosphoribosylamino)uracil <=> 5-Amino-6-(5'-phospho-D-ribitylamino)uracil. 5-Amino-6-(5'-phospho-D-ribitylamino)uracil + NADP+ <=> 5-Amino-6-(5'-phosphoribosylamino)uracil + NADPH + H+ (R03458, EC 1.1.1.193). Catalysed by diaminohydroxyphosphoribosylaminopyrimidine deaminase / 5-amino-6-(5-phosphoribosylamino)uracil reductase: ribD.
4. 5-Amino-6-(5'-phospho-D-ribitylamino)uracil <=> 5-Amino-6-(1-D-ribitylamino)uracil. 5-Amino-6-(5'-phospho-D-ribitylamino)uracil + H2O <=> 5-Amino-6-(1-D-ribitylamino)uracil + Orthophosphate (R07280, EC 3.1.3.104). Catalysed by FMN hydrolase / 5-amino-6-(5-phospho-D-ribitylamino)uracil phosphatase: J7655_01620.
5. New starting compound: D-Ribulose 5-phosphate <=> L-3,4-Dihydroxybutan-2-one 4-phosphate. D-Ribulose 5-phosphate <=> L-3,4-Dihydroxybutan-2-one 4-phosphate + Formate (R07281, EC 4.1.99.12). Catalysed by 3,4-dihydroxy 2-butanone 4-phosphate synthase / GTP cyclohydrolase II: ribB.
6. 5-Amino-6-(1-D-ribitylamino)uracil + L-3,4-Dihydroxybutan-2-one 4-phosphate <=> 6,7-Dimethyl-8-(D-ribityl)lumazine. 5-Amino-6-(1-D-ribitylamino)uracil + L-3,4-Dihydroxybutan-2-one 4-phosphate <=> 6,7-Dimethyl-8-(D-ribityl)lumazine + 2 H2O + Orthophosphate (R04457, EC 2.5.1.78). Catalysed by 6,7-dimethyl-8-ribityllumazine synthase: ribE (J7655_18015).
7. 6,7-Dimethyl-8-(D-ribityl)lumazine <=> Riboflavin. 2 6,7-Dimethyl-8-(D-ribityl)lumazine <=> Riboflavin + 5-Amino-6-(1-D-ribitylamino)uracil (R00066, EC 2.5.1.9). Catalysed by riboflavin synthase: J7655_18025.
8. Riboflavin <=> FMN. ATP + Riboflavin <=> ADP + FMN (R00549, EC 2.7.1.26). Catalysed by riboflavin kinase / FMN adenylyltransferase: ribF (J7655_04495).
9. FMN <=> FAD. ATP + FMN <=> Diphosphate + FAD (R00161, EC 2.7.7.2). Catalysed by riboflavin kinase / FMN adenylyltransferase: ribF.

Ubiquinone biosynthesis, prokaryotes, chorismate (+ polyprenyl-PP) => ubiquinol (module M00117, complete in this genome)
1. Chorismate <=> 4-Hydroxybenzoate. 4-Hydroxybenzoate + Pyruvate <=> Chorismate (R01302, EC 4.1.3.40). Catalysed by chorismate lyase: J7655_00065.
2. 4-Hydroxybenzoate + all-trans-Polyprenyl diphosphate <=> 4-Hydroxy-3-polyprenylbenzoate. all-trans-Polyprenyl diphosphate + 4-Hydroxybenzoate <=> 4-Hydroxy-3-polyprenylbenzoate + Diphosphate (R05000, EC 2.5.1.39). Catalysed by 4-hydroxybenzoate polyprenyltransferase: ubiA (J7655_00060).
3. 4-Hydroxy-3-polyprenylbenzoate <=> 2-Polyprenylphenol. 2-Polyprenylphenol + CO2 <=> 4-Hydroxy-3-polyprenylbenzoate (R04985, EC 4.1.1.98). Catalysed by 4-hydroxy-3-polyprenylbenzoate decarboxylase: ubiD (J7655_01860); flavin prenyltransferase: ubiX (J7655_17695).
4. 2-Polyprenylphenol <=> 2-Polyprenyl-6-hydroxyphenol. 2-Polyprenylphenol + NADPH + H+ + Oxygen <=> 2-Polyprenyl-6-hydroxyphenol + NADP+ + H2O (R08768, EC 1.14.13.240). Catalysed by 2-polyprenylphenol 6-hydroxylase: J7655_01940.
5. 2-Polyprenyl-6-hydroxyphenol <=> 2-Polyprenyl-6-methoxyphenol. 2-Polyprenyl-6-hydroxyphenol + S-Adenosyl-L-methionine <=> 2-Polyprenyl-6-methoxyphenol + S-Adenosyl-L-homocysteine (R08769, EC 2.1.1.222). Catalysed by 2-polyprenyl-6-hydroxyphenyl methylase / 3-demethylubiquinone-9 3-methyltransferase: ubiG (J7655_12580).
6. 2-Polyprenyl-6-methoxyphenol <=> 2-Methoxy-6-all-trans-polyprenyl-1,4-benzoquinol. 2-Polyprenyl-6-methoxyphenol + Oxygen <=> 2-Methoxy-6-all-trans-polyprenyl-1,4-benzoquinol + H2O (R12658, EC 1.14.13.-). Catalysed by 2-octaprenyl-6-methoxyphenol hydroxylase: ubiH (J7655_01935).
7. 2-Methoxy-6-all-trans-polyprenyl-1,4-benzoquinol <=> 5-Methoxy-2-methyl-3-(all-trans-polyprenyl)benzene-1,4-diol. S-Adenosyl-L-methionine + 2-Methoxy-6-all-trans-polyprenyl-1,4-benzoquinol <=> S-Adenosyl-L-homocysteine + 5-Methoxy-2-methyl-3-(all-trans-polyprenyl)benzene-1,4-diol (R09737, EC 2.1.1.201). Catalysed by demethylmenaquinone methyltransferase / 2-methoxy-6-polyprenyl-1,4-benzoquinol methylase: ubiE (J7655_02655).
8. 5-Methoxy-2-methyl-3-(all-trans-polyprenyl)benzene-1,4-diol <=> 3-Demethylubiquinol. 5-Methoxy-2-methyl-3-(all-trans-polyprenyl)benzene-1,4-diol + Reduced acceptor + Oxygen <=> 3-Demethylubiquinol + Acceptor + H2O (R12067, EC 1.14.99.60). Catalysed by 3-demethoxyubiquinol 3-hydroxylase: coq7 (J7655_18570).
9. 3-Demethylubiquinol <=> Ubiquinol. S-Adenosyl-L-methionine + 3-Demethylubiquinol <=> S-Adenosyl-L-homocysteine + Ubiquinol (R12657, EC 2.1.1.64). Catalysed by 2-polyprenyl-6-hydroxyphenyl methylase / 3-demethylubiquinone-9 3-methyltransferase: ubiG.

Deoxyribonucleotide biosynthesis, ADP/GDP/CDP/UDP => dATP/dGTP/dCTP/dUTP (module M00053, complete in this genome)
1. ADP <=> dADP. dADP + Thioredoxin disulfide + H2O <=> Thioredoxin + ADP (R02017, EC 1.17.4.1). Catalysed by ribonucleoside-diphosphate reductase alpha chain: J7655_06870; ribonucleoside-diphosphate reductase beta chain: J7655_06865.
2. dADP <=> dATP. ATP + dADP <=> ADP + dATP (R01137, EC 2.7.4.6). Catalysed by nucleoside-diphosphate kinase: ndk (J7655_15740).
3. New starting compound: GDP <=> dGDP. dGDP + Thioredoxin disulfide + H2O <=> GDP + Thioredoxin (R02019, EC 1.17.4.1). Catalysed by ribonucleoside-diphosphate reductase alpha chain: J7655_06870; ribonucleoside-diphosphate reductase beta chain: J7655_06865.
4. dGDP <=> dGTP. ATP + dGDP <=> ADP + dGTP (R01857, EC 2.7.4.6). Catalysed by nucleoside-diphosphate kinase: ndk.
5. New starting compound: CDP <=> dCDP. dCDP + Thioredoxin disulfide + H2O <=> Thioredoxin + CDP (R02024, EC 1.17.4.1). Catalysed by ribonucleoside-diphosphate reductase alpha chain: J7655_06870; ribonucleoside-diphosphate reductase beta chain: J7655_06865.
6. dCDP <=> dCTP. ATP + dCDP <=> ADP + dCTP (R02326, EC 2.7.4.6). Catalysed by nucleoside-diphosphate kinase: ndk.
7. New starting compound: UDP <=> dUDP. dUDP + Thioredoxin disulfide + H2O <=> Thioredoxin + UDP (R02018, EC 1.17.4.1). Catalysed by ribonucleoside-diphosphate reductase alpha chain: J7655_06870; ribonucleoside-diphosphate reductase beta chain: J7655_06865.
8. dUDP <=> dUTP. ATP + dUDP <=> ADP + dUTP (R02331, EC 2.7.4.6). Catalysed by nucleoside-diphosphate kinase: ndk.

Gluconeogenesis, oxaloacetate => fructose-6P (module M00003, complete in this genome)
1. Oxaloacetate <=> Phosphoenolpyruvate. ATP + Oxaloacetate <=> ADP + Phosphoenolpyruvate + CO2 (R00341, EC 4.1.1.49). Catalysed by phosphoenolpyruvate carboxykinase (ATP): J7655_02130.
2. Phosphoenolpyruvate <=> 2-Phospho-D-glycerate. 2-Phospho-D-glycerate <=> Phosphoenolpyruvate + H2O (R00658, EC 4.2.1.11). Catalysed by enolase 1/2/3: eno (J7655_07380).
3. 2-Phospho-D-glycerate <=> 3-Phospho-D-glycerate (R01518, EC 5.4.2.12). Catalysed by 2,3-bisphosphoglycerate-independent phosphoglycerate mutase: J7655_20135.
4. 3-Phospho-D-glycerate <=> 3-Phospho-D-glyceroyl phosphate. ATP + 3-Phospho-D-glycerate <=> ADP + 3-Phospho-D-glyceroyl phosphate (R01512, EC 2.7.2.3). Catalysed by phosphoglycerate kinase: J7655_02405.
5. 3-Phospho-D-glyceroyl phosphate <=> D-Glyceraldehyde 3-phosphate. D-Glyceraldehyde 3-phosphate + Orthophosphate + NAD+ <=> 3-Phospho-D-glyceroyl phosphate + NADH + H+ (R01061, EC 1.2.1.12). Catalysed by glyceraldehyde 3-phosphate dehydrogenase (phosphorylating): gap (J7655_06225), J7655_13955.
6. D-Glyceraldehyde 3-phosphate <=> Glycerone phosphate (R01015, EC 5.3.1.1). Catalysed by triosephosphate isomerase (TIM): J7655_16605.
7. Glycerone phosphate + D-Glyceraldehyde 3-phosphate <=> D-Fructose 1,6-bisphosphate. D-Fructose 1,6-bisphosphate <=> Glycerone phosphate + D-Glyceraldehyde 3-phosphate (R01068, EC 4.1.2.13). Catalysed by fructose-bisphosphate aldolase, class II: fba (J7655_02420).
8. D-Fructose 1,6-bisphosphate <=> D-Fructose 6-phosphate. D-Fructose 1,6-bisphosphate + H2O <=> D-Fructose 6-phosphate + Orthophosphate (R00762, EC 3.1.3.11). Catalysed by fructose-1,6-bisphosphatase I: J7655_02585.

Benzoate degradation, benzoate => catechol / methylbenzoate => methylcatechol (module M00551, complete in this genome)
1. Benzoate <=> (1R,6S)-1,6-Dihydroxycyclohexa-2,4-diene-1-carboxylate. Benzoate + NADH + H+ + Oxygen <=> (1R,6S)-1,6-Dihydroxycyclohexa-2,4-diene-1-carboxylate + NAD+ (R05621, EC 1.14.12.10). Catalysed by benzoate/toluate 1,2-dioxygenase subunit alpha: benA (J7655_17900); benzoate/toluate 1,2-dioxygenase subunit beta: benB (J7655_17895); benzoate/toluate 1,2-dioxygenase reductase component: J7655_17890.
2. (1R,6S)-1,6-Dihydroxycyclohexa-2,4-diene-1-carboxylate <=> Catechol. (1R,6S)-1,6-Dihydroxycyclohexa-2,4-diene-1-carboxylate + NAD+ <=> Catechol + NADH + CO2 + H+ (R00813, EC 1.3.1.25). Catalysed by dihydroxycyclohexadiene carboxylate dehydrogenase: J7655_17885.
3. New starting compound: Toluate <=> cis-1,2-Dihydroxy-4-methylcyclohexa-3,5-diene-1-carboxylate. Toluate + Oxygen + NADH + H+ <=> cis-1,2-Dihydroxy-4-methylcyclohexa-3,5-diene-1-carboxylate + NAD+ (R05290, EC 1.14.12.-). Catalysed by benzoate/toluate 1,2-dioxygenase subunit alpha: benA; benzoate/toluate 1,2-dioxygenase subunit beta: benB; benzoate/toluate 1,2-dioxygenase reductase component: J7655_17890.
4. cis-1,2-Dihydroxy-4-methylcyclohexa-3,5-diene-1-carboxylate <=> 4-Methylcatechol. cis-1,2-Dihydroxy-4-methylcyclohexa-3,5-diene-1-carboxylate + NAD+ <=> 4-Methylcatechol + CO2 + NADH + H+ (R05292, EC 1.3.1.67). Catalysed by dihydroxycyclohexadiene carboxylate dehydrogenase: J7655_17885.
5. New starting compound: o-Toluate <=> 1,2-Dihydroxy-6-methylcyclohexa-3,5-dienecarboxylate. o-Toluate + Oxygen + NADH + H+ <=> 1,2-Dihydroxy-6-methylcyclohexa-3,5-dienecarboxylate + NAD+ (R05428, EC 1.14.12.-). Catalysed by benzoate/toluate 1,2-dioxygenase subunit alpha: benA; benzoate/toluate 1,2-dioxygenase subunit beta: benB; benzoate/toluate 1,2-dioxygenase reductase component: J7655_17890.
6. 1,2-Dihydroxy-6-methylcyclohexa-3,5-dienecarboxylate <=> 2,3-Dihydroxytoluene. 1,2-Dihydroxy-6-methylcyclohexa-3,5-dienecarboxylate + NAD+ <=> 2,3-Dihydroxytoluene + NADH + CO2 + H+ (R05314, EC 1.3.1.68). Catalysed by dihydroxycyclohexadiene carboxylate dehydrogenase: J7655_17885.
7. New starting compound: m-Methylbenzoate <=> 1,6-Dihydroxy-5-methylcyclohexa-2,4-dienecarboxylate. m-Methylbenzoate + NADH + Oxygen + H+ <=> 1,6-Dihydroxy-5-methylcyclohexa-2,4-dienecarboxylate + NAD+ (R05665, EC 1.14.12.-). Catalysed by benzoate/toluate 1,2-dioxygenase subunit alpha: benA; benzoate/toluate 1,2-dioxygenase subunit beta: benB; benzoate/toluate 1,2-dioxygenase reductase component: J7655_17890.
8. 1,6-Dihydroxy-5-methylcyclohexa-2,4-dienecarboxylate <=> 2,3-Dihydroxytoluene. 1,6-Dihydroxy-5-methylcyclohexa-2,4-dienecarboxylate + NAD+ <=> 2,3-Dihydroxytoluene + CO2 + NADH + H+ (R05309, EC 1.3.1.-). Catalysed by dihydroxycyclohexadiene carboxylate dehydrogenase: J7655_17885.

Siroheme biosynthesis, glutamyl-tRNA => siroheme (module M00846, complete in this genome)
1. L-Glutamyl-tRNA(Glu) <=> (S)-4-Amino-5-oxopentanoate. Reaction R04109 (J7655_04805), as in step 2 of module M00121.
2. (S)-4-Amino-5-oxopentanoate <=> 5-Aminolevulinate. Reaction R02272 (J7655_01115, hemL), as in step 3 of module M00121.
3. 5-Aminolevulinate <=> Porphobilinogen. Reaction R00036 (hemB), as in step 4 of module M00121.
4. Porphobilinogen <=> Hydroxymethylbilane. Reaction R00084 (hemC), as in step 5 of module M00121.
5. Hydroxymethylbilane <=> Uroporphyrinogen III. Reaction R03165 (J7655_01715), as in step 6 of module M00121.
6. Uroporphyrinogen III <=> Precorrin 2. 2 S-Adenosyl-L-methionine + Uroporphyrinogen III <=> 2 S-Adenosyl-L-homocysteine + Precorrin 2 (R03194, EC 2.1.1.107). Catalysed by uroporphyrin-III C-methyltransferase / precorrin-2 dehydrogenase / sirohydrochlorin ferrochelatase: cobA (J7655_11130); uroporphyrin-III C-methyltransferase: cobA (J7655_10475); uroporphyrin-III C-methyltransferase: J7655_01720.
7. Precorrin 2 <=> Sirohydrochlorin. Precorrin 2 + NAD+ <=> Sirohydrochlorin + NADH + H+ (R03947, EC 1.3.1.76). Catalysed by uroporphyrin-III C-methyltransferase / precorrin-2 dehydrogenase / sirohydrochlorin ferrochelatase: cobA.
8. Sirohydrochlorin <=> Siroheme. Siroheme + 2 H+ <=> Fe2+ + Sirohydrochlorin (R02864, EC 4.99.1.4). Catalysed by uroporphyrin-III C-methyltransferase / precorrin-2 dehydrogenase / sirohydrochlorin ferrochelatase: cobA.

PreQ1 biosynthesis, GTP => 7-Aminomethyl-7-deazaguanine (module M00988, complete in this genome)
1. GTP <=> Formamidopyrimidine nucleoside triphosphate. GTP + H2O <=> Formamidopyrimidine nucleoside triphosphate (R00428, EC 3.5.4.16). Catalysed by GTP cyclohydrolase IA: folE (J7655_09095), folE (J7655_15015); GTP cyclohydrolase IB: J7655_01065.
2. Formamidopyrimidine nucleoside triphosphate <=> 2,5-Diaminopyrimidine nucleoside triphosphate. Formamidopyrimidine nucleoside triphosphate + H2O <=> 2,5-Diaminopyrimidine nucleoside triphosphate + Formate (R05046, EC 3.5.4.16). Catalysed by GTP cyclohydrolase IA: folE; GTP cyclohydrolase IB: J7655_01065.
